SRR22360824_bin.17 (ParkinsonLab/Chicken_microbiome): adenosine nucleotides degradation II
Organism: an organism or community that the file does not name
3 reactions and 1 gene.

- Phosphate + Deoxyguanosine <-> deoxyribose-1-phosphate + Guanine in the cytosol. Deoxyguanosine:orthophosphate ribosyltransferase (EC 2.4.2.2, 2.4.2.4), encoded by k141_97781_16345_17550.
- Phosphate + Deoxyuridine <-> deoxyribose-1-phosphate + Uracil in the cytosol. deoxyuridine:orthophosphate 2-deoxy-D-ribosyltransferase (EC 2.4.2.2, 2.4.2.4), encoded by k141_97781_16345_17550.
- Phosphate + Deoxyinosine <-> deoxyribose-1-phosphate + HYXN in the cytosol. Deoxyinosine:orthophosphate ribosyltransferase (EC 2.4.2.2, 2.4.2.4), encoded by k141_97781_16345_17550.